A KEGG organism pathway
Organism: Pseudomonas aeruginosa LESB58 (Prokaryotes > Bacteria > other Gammaproteobacteria > Pseudomonas)
Derived from the reference map by orthology, which does not show that the pathway is active here.

Reaction sequence 1 (genes listed for only part of it):
1) D-Glyceraldehyde 3-phosphate + Pyruvate <=> 1-Deoxy-D-xylulose 5-phosphate. Pyruvate + D-Glyceraldehyde 3-phosphate <=> 1-Deoxy-D-xylulose 5-phosphate + CO2 (R05636, EC 2.2.1.7). Catalysed by 1-deoxy-D-xylulose-5-phosphate synthase: dxs (PLES_09321).
2) 1-Deoxy-D-xylulose 5-phosphate => 2-C-Methyl-D-erythritol 4-phosphate. 2-C-Methyl-D-erythritol 4-phosphate + NADP+ <=> 1-Deoxy-D-xylulose 5-phosphate + NADPH + H+ (R05688, EC 1.1.1.267). Catalysed by 1-deoxy-D-xylulose-5-phosphate reductoisomerase: dxr (PLES_13851).
3) 2-C-Methyl-D-erythritol 4-phosphate => 4-(Cytidine 5'-diphospho)-2-C-methyl-D-erythritol. 2-C-Methyl-D-erythritol 4-phosphate + CTP <=> 4-(Cytidine 5'-diphospho)-2-C-methyl-D-erythritol + Diphosphate (R05633, EC 2.7.7.60). Catalysed by 2-C-methyl-D-erythritol 4-phosphate cytidylyltransferase: ygbP (PLES_14021).
4) 4-(Cytidine 5'-diphospho)-2-C-methyl-D-erythritol => 2-Phospho-4-(cytidine 5'-diphospho)-2-C-methyl-D-erythritol. 4-(Cytidine 5'-diphospho)-2-C-methyl-D-erythritol + ATP <=> 2-Phospho-4-(cytidine 5'-diphospho)-2-C-methyl-D-erythritol + ADP (R05634, EC 2.7.1.148). Catalysed by 4-diphosphocytidyl-2-C-methyl-D-erythritol kinase: ipk (PLES_50551).
5) 2-Phospho-4-(cytidine 5'-diphospho)-2-C-methyl-D-erythritol => 2-C-Methyl-D-erythritol 2,4-cyclodiphosphate. 2-Phospho-4-(cytidine 5'-diphospho)-2-C-methyl-D-erythritol <=> 2-C-Methyl-D-erythritol 2,4-cyclodiphosphate + CMP (R05637, EC 4.6.1.12). Catalysed by 2-C-methyl-D-erythritol 2,4-cyclodiphosphate synthase: ygbB (PLES_14081).
6) 2-C-Methyl-D-erythritol 2,4-cyclodiphosphate => 1-Hydroxy-2-methyl-2-butenyl 4-diphosphate. 2-C-Methyl-D-erythritol 2,4-cyclodiphosphate + 2 Reduced ferredoxin <=> 1-Hydroxy-2-methyl-2-butenyl 4-diphosphate + H2O + 2 Oxidized ferredoxin (R08689, EC 1.17.7.1). Catalysed by (E)-4-hydroxy-3-methylbut-2-enyl-diphosphate synthase: gcpE (PLES_11711). Alternatively: 1-Hydroxy-2-methyl-2-butenyl 4-diphosphate + H2O + Oxidized flavodoxin <=> 2-C-Methyl-D-erythritol 2,4-cyclodiphosphate + Reduced flavodoxin (R10859, EC 1.17.7.3). Catalysed by (E)-4-hydroxy-3-methylbut-2-enyl-diphosphate synthase: gcpE.
7) 1-Hydroxy-2-methyl-2-butenyl 4-diphosphate => Isopentenyl diphosphate. 1-Hydroxy-2-methyl-2-butenyl 4-diphosphate + 2 Reduced ferredoxin + 2 H+ <=> Isopentenyl diphosphate + 2 Oxidized ferredoxin + H2O (R05884, EC 1.17.7.4). Catalysed by 4-hydroxy-3-methylbut-2-en-1-yl diphosphate reductase: lytB (PLES_49401).
8) Isopentenyl diphosphate <=> Dimethylallyl diphosphate. Reaction R01123. No gene is listed for this step.

Reaction sequence 2:
1) Dimethylallyl diphosphate + Isopentenyl diphosphate => Geranyl diphosphate. Dimethylallyl diphosphate + Isopentenyl diphosphate <=> Diphosphate + Geranyl diphosphate (R01658, EC 2.5.1.1). Catalysed by geranylgeranyl diphosphate synthase, type II: ispA (PLES_09331).
2) Geranyl diphosphate + Isopentenyl diphosphate => trans,trans-Farnesyl diphosphate. Geranyl diphosphate + Isopentenyl diphosphate <=> Diphosphate + trans,trans-Farnesyl diphosphate (R02003, EC 2.5.1.10). Catalysed by geranylgeranyl diphosphate synthase, type II: ispA.
3) trans,trans-Farnesyl diphosphate + Isopentenyl diphosphate => Geranylgeranyl diphosphate. trans,trans-Farnesyl diphosphate + Isopentenyl diphosphate <=> Diphosphate + Geranylgeranyl diphosphate (R02061, EC 2.5.1.29). Catalysed by geranylgeranyl diphosphate synthase, type II: ispA.

Further reactions:
- Acetyl-CoA <=> Acetoacetyl-CoA. 2 Acetyl-CoA <=> CoA + Acetoacetyl-CoA (R00238, EC 2.3.1.9). Catalysed by acetyl-CoA C-acetyltransferase: PLES_10521, PLES_27411, atoB (PLES_33221), PLES_35931, PLES_51701.
- trans-Anhydromevalonate 5-phosphate => Isopentenyl phosphate. trans-Anhydromevalonate 5-phosphate <=> Isopentenyl phosphate + CO2 (R12895, EC 4.1.1.126). Catalysed by flavin prenyltransferase: PLES_09571.
- 1-Hydroxy-2-methyl-2-butenyl 4-diphosphate => Dimethylallyl diphosphate. Dimethylallyl diphosphate + 2 Oxidized ferredoxin + H2O <=> 1-Hydroxy-2-methyl-2-butenyl 4-diphosphate + 2 Reduced ferredoxin + 2 H+ (R08210, EC 1.17.7.4). Catalysed by 4-hydroxy-3-methylbut-2-en-1-yl diphosphate reductase: lytB.
- trans,trans-Farnesyl diphosphate => di-trans,poly-cis-Undecaprenyl diphosphate. trans,trans-Farnesyl diphosphate + 8 Isopentenyl diphosphate <=> di-trans,poly-cis-Undecaprenyl diphosphate + 8 Diphosphate (R06447, EC 2.5.1.31). Catalysed by undecaprenyl diphosphate synthase: uppS (PLES_13831).
- trans,trans-Farnesyl diphosphate => all-trans-Octaprenyl diphosphate. trans,trans-Farnesyl diphosphate + 5 Isopentenyl diphosphate <=> all-trans-Octaprenyl diphosphate + 5 Diphosphate (R09248, EC 2.5.1.90). Catalysed by octaprenyl-diphosphate synthase: ispB (PLES_49521).

Name of this pathway: Terpenoid backbone biosynthesis - Pseudomonas aeruginosa LESB58
KEGG pathway pag00900
Class: Metabolism > Metabolism of terpenoids and polyketides

Terpenoids, also known as isoprenoids, are a large class of natural products consisting of isoprene (C5) units. There are two biosynthetic pathways, the mevalonate pathway and the non-mevalonate pathway or the MEP/DOXP pathway, for the terpenoid building blocks: isopentenyl diphosphate (IPP) and dimethylallyl diphosphate (DMAPP). The action of prenyltransferases then generates higher-order building blocks: geranyl diphosphate (GPP), farsenyl diphosphate (FPP), and geranylgeranyl diphosphate (GGPP), which are the precursors of monoterpenoids (C10), sesquiterpenoids (C15), and diterpenoids (C20), respectively. Condensation of these building blocks gives rise to the precursors of sterols (C30) and carotenoids (C40). The MEP/DOXP pathway is absent in higher animals and fungi, but in green plants the MEP/DOXP and mevalonate pathways co-exist in separate cellular compartments. The MEP/DOXP pathway, operating in the plastids, is responsible for the formation of essential oil monoterpenes and linalyl acetate, some sesquiterpenes, diterpenes, and carotenoids and phytol. The mevalonate pathway, operating in the cytosol, gives rise to triterpenes, sterols, and most sesquiterpenes.
